Pathway: Sulfur cycle - Flavobacterium sp. CLA17
KEGG pathway flav01320
Organism: Flavobacterium sp. CLA17 (Prokaryotes > Bacteria > Bacteroidota > Flavobacterium)
The steps and any description are KEGG's general ones. This genome's genes are matched to them by orthology.
Only part of this genome's gene assignments is listed here.
Class: Pathway map

Sulfur is one of the six most common chemical elements CHNOPS that constitute living organisms. This map shows a biogeochemical cycle of sulfur compounds and how different microorganisms are responsible for chemical transformations under different environments including atmospheric, hydrospheric and lithospheric environments. Details of chemical reactions and responsible enzymes are shown in map00920 for Sulfur metabolism. Here chemical transformations are represented by KEGG modules, including sulfur reduction from elemental sulfur to hydrogen sulfide by sulfur-reducing bacteria and archaea, sulfide oxidation from hydrogen sulfide to elemental sulfur by sulfur-oxidizing phototrophs, sulfur oxidataion from thiosulfate to sulfate by sulfur-oxidizing chemotrophs, dissimilatory sulfate reduction by sulfate-reducing bacteria and archaea, and assimilatory sulfate reduction by both prokaryotes and eukaryotes excluding animals.

Reactions
- Adenylyl sulfate => 3'-Phosphoadenylyl sulfate. ATP + Adenylyl sulfate <=> ADP + 3'-Phosphoadenylyl sulfate (R00509, EC 2.7.1.25). Catalysed by adenylylsulfate kinase: cysC (HAV12_005970).
